Aminobenzoate degradation in Neisseria weaveri
Subsystem of 28091.9 (emmamglass/PATHGENN), a genome-scale metabolic model of Neisseria weaveri. It holds 3 reactions and 5 genes.
The model file names no subsystems; reactions are grouped by the subsystem or pathway that their identifiers have in BiGG, VMH, KEGG or MetaCyc, so a group may be only a fragment of its pathway.
The model names genes by KEGG entries, such as vei:Veis_0353. These are probably homologs, not this organism's own genes.

1. Acylamide aminohydrolase, EC 3.5.1.4
   Benzamide + H2O => Benzoate + NH3  (cytosol)
   Genes: vei:Veis_0353 or nci:NCTC10296_00205 or lagg:B0E33_10030

2. Nitrile aminohydrolase, EC 3.5.5.1
   Cyanobenzene + 2 H2O <=> NH3 + Benzoate  (cytosol)
   Genes: dar:Daro_3329

3. 4-Hydroxybenzoate Carboxy-Lyase (Phenol-Forming), EC 4.1.1.61
   4-Hydroxybenzoate + H+ => Phenol + CO2  (cytosol)
   Genes: nwe:SAMEA3174300_0654

Genes: vei:Veis_0353, nci:NCTC10296_00205, lagg:B0E33_10030, dar:Daro_3329, nwe:SAMEA3174300_0654